Pathway: 2-Oxocarboxylic acid metabolism - Lactobacillus crispatus
KEGG pathway lcr01210
Organism: Lactobacillus crispatus (Prokaryotes > Bacteria > Bacilli > Lactobacillus)
Derived from the reference map by orthology, which does not show that the pathway is active here.
Class: Pathway map

Reactions:
L-Aspartate => 4-Phospho-L-aspartate. ATP + L-Aspartate <=> ADP + 4-Phospho-L-aspartate (R00480, EC 2.7.2.4). Catalysed by aspartate kinase: lysC1 (LCRIS_00873), lysC2 (LCRIS_01234).
4-Phospho-L-aspartate => L-Aspartate 4-semialdehyde. L-Aspartate 4-semialdehyde + Orthophosphate + NADP+ <=> 4-Phospho-L-aspartate + NADPH + H+ (R02291, EC 1.2.1.11). Catalysed by aspartate-semialdehyde dehydrogenase: asd (LCRIS_00880).
